A KEGG organism pathway
Organism: Edwardsiella piscicida C07-087 (Prokaryotes > Bacteria > Enterobacteria > Edwardsiella)
The steps and any description are KEGG's general ones. This genome's genes are matched to them by orthology.

[Reaction sequence 1]
1) L-Glutamate => L-Glutamyl-tRNA(Glu). tRNA(Glu) + L-Glutamate + ATP <=> L-Glutamyl-tRNA(Glu) + Diphosphate + AMP (R05578, EC 6.1.1.17). Catalysed by glutamyl-tRNA synthetase: ETAC_05470.
2) L-Glutamyl-tRNA(Glu) => (S)-4-Amino-5-oxopentanoate. L-Glutamyl-tRNA(Glu) + NADPH + H+ <=> (S)-4-Amino-5-oxopentanoate + tRNA(Glu) + NADP+ (R04109, EC 1.2.1.70). Catalysed by glutamyl-tRNA reductase: hemA (ETAC_06590).
3) (S)-4-Amino-5-oxopentanoate => 5-Aminolevulinate. 5-Aminolevulinate <=> (S)-4-Amino-5-oxopentanoate (R02272, EC 5.4.3.8). Catalysed by glutamate-1-semialdehyde 2,1-aminomutase: ETAC_13385.
4) 5-Aminolevulinate => Porphobilinogen. 2 5-Aminolevulinate <=> Porphobilinogen + 2 H2O (R00036, EC 4.2.1.24). Catalysed by porphobilinogen synthase: ETAC_00625.
5) Porphobilinogen => Hydroxymethylbilane. 4 Porphobilinogen + H2O <=> Hydroxymethylbilane + 4 Ammonia (R00084, EC 2.5.1.61). Catalysed by hydroxymethylbilane synthase: ETAC_00440.
6) Hydroxymethylbilane => Uroporphyrinogen III. Hydroxymethylbilane <=> Uroporphyrinogen III + H2O (R03165, EC 4.2.1.75). Catalysed by uroporphyrinogen-III synthase: ETAC_00435.
7) Uroporphyrinogen III => Coproporphyrinogen III. Uroporphyrinogen III <=> Coproporphyrinogen III + 4 CO2 (R03197, EC 4.1.1.37). Catalysed by uroporphyrinogen decarboxylase: ETAC_00750.
8) Coproporphyrinogen III => Protoporphyrinogen IX. Coproporphyrinogen III + Oxygen <=> Protoporphyrinogen IX + 2 CO2 + 2 H2O (R03220, EC 1.3.3.3). Catalysed by coproporphyrinogen III oxidase: ETAC_05405. Alternatively: Coproporphyrinogen III + 2 S-Adenosyl-L-methionine <=> Protoporphyrinogen IX + 2 CO2 + 2 L-Methionine + 2 5'-Deoxyadenosine (R06895, EC 1.3.98.3). Catalysed by oxygen-independent coproporphyrinogen III oxidase: ETAC_16815.
9) Protoporphyrinogen IX => Protoporphyrin. Protoporphyrinogen IX + 3 Quinone <=> Protoporphyrin + 3 Hydroquinone (R09489, EC 1.3.5.3). Catalysed by menaquinone-dependent protoporphyrinogen oxidase: ETAC_00665.
10) Protoporphyrin => Heme. Protoporphyrin + Fe2+ <=> Heme + 2 H+ (R00310, EC 4.98.1.1). Catalysed by protoporphyrin/coproporphyrin ferrochelatase: ETAC_04895.

[Reaction sequence 2]
1) Cob(II)yrinate a,c diamide => Adenosyl cobyrinate a,c diamide. 2 ATP + 2 Cob(II)yrinate a,c diamide + [Reduced NADPH---hemoprotein reductase] <=> 2 Triphosphate + 2 Adenosyl cobyrinate a,c diamide + [Oxidized NADPH---hemoprotein reductase] (R12184, EC 2.5.1.17). Catalysed by cob(I)alamin adenosyltransferase: ETAC_07265.
2) Adenosyl cobyrinate a,c diamide => Adenosyl cobyrinate hexaamide. Adenosyl cobyrinate a,c diamide + 4 L-Glutamine + 4 ATP + 4 H2O <=> Adenosyl cobyrinate hexaamide + 4 L-Glutamate + 4 Orthophosphate + 4 ADP (R05225, EC 6.3.5.10). Catalysed by adenosylcobyric acid synthase: ETAC_08470, ETAC_09090.
3) Adenosyl cobyrinate hexaamide => Adenosyl cobinamide. ATP + Adenosyl cobyrinate hexaamide + (R)-1-Aminopropan-2-ol <=> ADP + Orthophosphate + Adenosyl cobinamide (R07302, EC 6.3.1.10). Catalysed by adenosylcobinamide-phosphate synthase: ETAC_09165.
4) Adenosyl cobinamide => Adenosyl cobinamide phosphate. Adenosyl cobinamide + ATP <=> Adenosyl cobinamide phosphate + ADP (R05221, EC 2.7.1.156). Catalysed by adenosylcobinamide kinase / adenosylcobinamide-phosphate guanylyltransferase: cobU (ETAC_09085). Alternatively: Adenosyl cobinamide + GTP <=> Adenosyl cobinamide phosphate + GDP (R06558, EC 2.7.1.156). Catalysed by adenosylcobinamide kinase / adenosylcobinamide-phosphate guanylyltransferase: cobU.
- Alternative to steps 3-4: Adenosyl cobyrinate hexaamide => Adenosyl cobinamide phosphate. Adenosyl cobyrinate hexaamide + D-1-Aminopropan-2-ol O-phosphate + ATP <=> Adenosyl cobinamide phosphate + ADP + Orthophosphate (R06529, EC 6.3.1.10). Catalysed by adenosylcobinamide-phosphate synthase: ETAC_09165.
5) Adenosyl cobinamide phosphate => Adenosine-GDP-cobinamide. Adenosyl cobinamide phosphate + GTP <=> Adenosine-GDP-cobinamide + Diphosphate (R05222, EC 2.7.7.62). Catalysed by adenosylcobinamide kinase / adenosylcobinamide-phosphate guanylyltransferase: cobU.
6) New starting compound: Dimethylbenzimidazole => N1-(5-Phospho-alpha-D-ribosyl)-5,6-dimethylbenzimidazole. Nicotinate D-ribonucleotide + Dimethylbenzimidazole <=> Nicotinate + N1-(5-Phospho-alpha-D-ribosyl)-5,6-dimethylbenzimidazole + H+ (R04148, EC 2.4.2.21). Catalysed by nicotinate-nucleotide--dimethylbenzimidazole phosphoribosyltransferase: cobT (ETAC_08465).
7) N1-(5-Phospho-alpha-D-ribosyl)-5,6-dimethylbenzimidazole => alpha-Ribazole. N1-(5-Phospho-alpha-D-ribosyl)-5,6-dimethylbenzimidazole + H2O <=> alpha-Ribazole + Orthophosphate (R04594, EC 3.1.3.73). Catalysed by alpha-ribazole phosphatase: ETAC_07260.
8) Adenosine-GDP-cobinamide + alpha-Ribazole => Cobamide coenzyme. Cobamide coenzyme + GMP <=> Adenosine-GDP-cobinamide + alpha-Ribazole (R05223, EC 2.7.8.26). Catalysed by adenosylcobinamide-GDP ribazoletransferase: cobS (ETAC_07255).

[Reaction sequence 3]
1) L-Glutamyl-tRNA(Glu) => (S)-4-Amino-5-oxopentanoate. Reaction R04109 (hemA), as in step 2 of reaction sequence 1.
2) (S)-4-Amino-5-oxopentanoate => 5-Aminolevulinate. Reaction R02272 (ETAC_13385), as in step 3 of reaction sequence 1.
3) 5-Aminolevulinate => Porphobilinogen. Reaction R00036 (ETAC_00625), as in step 4 of reaction sequence 1.
4) Porphobilinogen => Hydroxymethylbilane. Reaction R00084 (ETAC_00440), as in step 5 of reaction sequence 1.
5) Hydroxymethylbilane => Uroporphyrinogen III. Reaction R03165 (ETAC_00435), as in step 6 of reaction sequence 1.
6) Uroporphyrinogen III => Precorrin 2. 2 S-Adenosyl-L-methionine + Uroporphyrinogen III <=> 2 S-Adenosyl-L-homocysteine + Precorrin 2 (R03194, EC 2.1.1.107). Catalysed by uroporphyrin-III C-methyltransferase / precorrin-2 dehydrogenase / sirohydrochlorin ferrochelatase: cysG (ETAC_15520); uroporphyrin-III C-methyltransferase: ETAC_00430.
7) Precorrin 2 => Sirohydrochlorin. Precorrin 2 + NAD+ <=> Sirohydrochlorin + NADH + H+ (R03947, EC 1.3.1.76). Catalysed by uroporphyrin-III C-methyltransferase / precorrin-2 dehydrogenase / sirohydrochlorin ferrochelatase: cysG.
8) Sirohydrochlorin => Siroheme. Siroheme + 2 H+ <=> Fe2+ + Sirohydrochlorin (R02864, EC 4.99.1.4). Catalysed by uroporphyrin-III C-methyltransferase / precorrin-2 dehydrogenase / sirohydrochlorin ferrochelatase: cysG.

[Reaction sequence 4]
1) Uroporphyrinogen III => Precorrin 2. Reaction R03194 (cysG, ETAC_00430), as in step 6 of reaction sequence 3.
2) Precorrin 2 => Sirohydrochlorin. Reaction R03947 (cysG), as in step 7 of reaction sequence 3.
3) Sirohydrochlorin => Cobalt-sirohydrochlorin. Sirohydrochlorin + Cobalt ion <=> Cobalt-sirohydrochlorin + 2 H+ (R05807, EC 4.99.1.3). Catalysed by sirohydrochlorin cobaltochelatase: ETAC_09120.
4) Cobalt-sirohydrochlorin => Cobalt-factor III. Cobalt-sirohydrochlorin + S-Adenosyl-L-methionine <=> Cobalt-factor III + S-Adenosyl-L-homocysteine (R05808, EC 2.1.1.151). Catalysed by precorrin-2/cobalt-factor-2 C20-methyltransferase: ETAC_09115.
5) Cobalt-factor III => Cobalt-precorrin 4. S-Adenosyl-L-methionine + Cobalt-factor III + Reduced acceptor <=> S-Adenosyl-L-homocysteine + Cobalt-precorrin 4 + Acceptor (R11580, EC 2.1.1.272). Catalysed by precorrin-3B C17-methyltransferase / cobalt-factor III methyltransferase: cbiH (ETAC_09130).
6) Cobalt-precorrin 4 => Cobalt-precorrin 5A. Cobalt-precorrin 4 + S-Adenosyl-L-methionine <=> Cobalt-precorrin 5A + S-Adenosyl-L-homocysteine (R05810, EC 2.1.1.271). Catalysed by precorrin-4/cobalt-precorrin-4 C11-methyltransferase: cbiF (ETAC_09140).
7) Cobalt-precorrin 5A => Cobalt-precorrin 5B. Cobalt-precorrin 5A + H2O <=> Cobalt-precorrin 5B + Acetaldehyde (R07772, EC 3.7.1.12). Catalysed by cobalt-precorrin 5A hydrolase: ETAC_09135.
8) Cobalt-precorrin 5B => Cobalt-precorrin 6. Cobalt-precorrin 5B + S-Adenosyl-L-methionine <=> Cobalt-precorrin 6 + S-Adenosyl-L-homocysteine (R07773, EC 2.1.1.195). Catalysed by cobalt-precorrin-5B (C1)-methyltransferase: cbiD (ETAC_09155).
9) Cobalt-precorrin 6 => Cobalt-dihydro-precorrin 6. Cobalt-precorrin 6 + NADH + H+ <=> Cobalt-dihydro-precorrin 6 + NAD+ (R05812, EC 1.3.1.106). Catalysed by precorrin-6A/cobalt-precorrin-6A reductase: ETAC_09125.
10) Cobalt-dihydro-precorrin 6 => Cobalt-precorrin 7. Cobalt-dihydro-precorrin 6 + S-Adenosyl-L-methionine <=> Cobalt-precorrin 7 + S-Adenosyl-L-homocysteine + CO2 (R07774, EC 2.1.1.196). Catalysed by cobalt-precorrin-6B (C15)-methyltransferase: ETAC_09145.
11) Cobalt-precorrin 7 => Cobalt-precorrin 8. Cobalt-precorrin 7 + S-Adenosyl-L-methionine <=> Cobalt-precorrin 8 + S-Adenosyl-L-homocysteine (R07775, EC 2.1.1.289). Catalysed by cobalt-precorrin-7 (C5)-methyltransferase: ETAC_09150.
12) Cobalt-precorrin 8 <=> Cobyrinate (R05814, EC 5.4.99.60). Catalysed by precorrin-8X/cobalt-precorrin-8 methylmutase: cbiC (ETAC_09160).
13) Cobyrinate => Cob(II)yrinate a,c diamide. Cobyrinate + 2 L-Glutamine + 2 ATP + 2 H2O <=> Cob(II)yrinate a,c diamide + 2 L-Glutamate + 2 ADP + 2 Orthophosphate (R05815, EC 6.3.5.11). Catalysed by cobyrinic acid a,c-diamide synthase: ETAC_09170.

[Reaction sequence 5 (genes listed for only part of it)]
1) Uroporphyrinogen III => Precorrin 2. Reaction R03194 (cysG, ETAC_00430), as in step 6 of reaction sequence 3.
2) Precorrin 2 => Precorrin 3A. S-Adenosyl-L-methionine + Precorrin 2 <=> S-Adenosyl-L-homocysteine + Precorrin 3A + H+ (R03948, EC 2.1.1.130). Catalysed by precorrin-2/cobalt-factor-2 C20-methyltransferase: ETAC_09115.
3) Precorrin 3A => Precorrin 3B. Reaction R05217. No gene is listed for this step.
4) Precorrin 3B => Precorrin 4. S-Adenosyl-L-methionine + Precorrin 3B <=> S-Adenosyl-L-homocysteine + Precorrin 4 (R05180, EC 2.1.1.131). Catalysed by precorrin-3B C17-methyltransferase / cobalt-factor III methyltransferase: cbiH.
5) Precorrin 4 => Precorrin 5. S-Adenosyl-L-methionine + Precorrin 4 <=> S-Adenosyl-L-homocysteine + Precorrin 5 (R05181, EC 2.1.1.133). Catalysed by precorrin-4/cobalt-precorrin-4 C11-methyltransferase: cbiF.
6) Precorrin 5 => Precorrin 6X. Reaction R05219. No gene is listed for this step.
7) Precorrin 6X => Precorrin 6Y. Precorrin 6Y + NADP+ <=> Precorrin 6X + NADPH + H+ (R05150, EC 1.3.1.54). Catalysed by precorrin-6A/cobalt-precorrin-6A reductase: ETAC_09125.
8) Precorrin 6Y => Precorrin 8X. Reaction R05149. No gene is listed for this step.
9) Precorrin 8X <=> Hydrogenobyrinate (R05177, EC 5.4.99.61). Catalysed by precorrin-8X/cobalt-precorrin-8 methylmutase: cbiC.
10) Hydrogenobyrinate => Hydrogenobyrinate a,c diamide. Hydrogenobyrinate + 2 L-Glutamine + 2 ATP + 2 H2O <=> Hydrogenobyrinate a,c diamide + 2 Orthophosphate + 2 L-Glutamate + 2 ADP (R05224, EC 6.3.5.9). Catalysed by cobyrinic acid a,c-diamide synthase: ETAC_09170.
11) Hydrogenobyrinate a,c diamide => Cob(II)yrinate a,c diamide. Reaction R05227. No gene is listed for this step.

[Further reactions]
- Coproporphyrin III => Fe-coproporphyrin III. Fe-coproporphyrin III + 2 H+ <=> Coproporphyrin III + Fe2+ (R11329, EC 4.99.1.9). Catalysed by protoporphyrin/coproporphyrin ferrochelatase: ETAC_04895.
- Cob(I)yrinate a,c diamide => Adenosyl cobyrinate a,c diamide. Cob(I)yrinate a,c diamide + ATP <=> Adenosyl cobyrinate a,c diamide + Triphosphate (R05220, EC 2.5.1.17). Catalysed by cob(I)alamin adenosyltransferase: ETAC_07265.
- Uroporphyrinogen I => Coproporphyrinogen I. Uroporphyrinogen I <=> Coproporphyrinogen I + 4 CO2 (R04972, EC 4.1.1.37). Catalysed by uroporphyrinogen decarboxylase: ETAC_00750.
- Bilirubin beta-diglucuronide => D-Urobilinogen. Bilirubin beta-diglucuronide + 2 H2O + 3 Reduced acceptor <=> D-Urobilinogen + 2 D-Glucuronate + 3 Acceptor (R04979, EC 3.2.1.31). Catalysed by beta-glucuronidase: ETAC_14560.
- Cob(I)alamin => Cobamide coenzyme. ATP + Cob(I)alamin <=> Triphosphate + Cobamide coenzyme (R01492, EC 2.5.1.17). Catalysed by cob(I)alamin adenosyltransferase: ETAC_07265.
- L-Threonine => L-Threonine O-3-phosphate. L-Threonine + ATP <=> L-Threonine O-3-phosphate + ADP (R06531, EC 2.7.1.177). Catalysed by L-threonine kinase: ETAC_09175.
- L-Threonine O-3-phosphate => D-1-Aminopropan-2-ol O-phosphate. L-Threonine O-3-phosphate <=> D-1-Aminopropan-2-ol O-phosphate + CO2 (R06530, EC 4.1.1.81). Catalysed by threonine-phosphate decarboxylase: ETAC_08475.
- Cobinamide => Adenosyl cobinamide. ATP + Cobinamide <=> Triphosphate + Adenosyl cobinamide (R07268, EC 2.5.1.17). Catalysed by cob(I)alamin adenosyltransferase: ETAC_07265.

Name of this pathway: Porphyrin metabolism - Edwardsiella piscicida C07-087
KEGG pathway etc00860
Class: Metabolism > Metabolism of cofactors and vitamins

[Modules complete in this genome]
- Heme biosynthesis, plants and bacteria, glutamate => heme (M00121)
- Cobalamin biosynthesis, cobyrinate a,c-diamide => cobalamin (M00122)
- Siroheme biosynthesis, glutamyl-tRNA => siroheme (M00846)
